# Cardiolipin Biosynthesis CL(14:1(11Z)/15:1(11Z)/15:1(9Z)/24:1(11Z)) (SMP0008969, PW009827)

Organism: Saccharomyces cerevisiae
Category: Metabolite Pathway / Metabolic

## Description
The biosynthesis of cardiolipin (CL) begins in the endoplasmic reticulum. Glycerone phosphate interacts with an NADPH resulting in the release of NADP and glycerol 3-phosphate. Glycerol 3-phosphate reacts with glycerol-3-phosphate O-acyltransferase resulting in the release of 1-acyl-sn-glycerol 3-phosphate (lysophosphatidic acid or LysoPA). The resulting compound reacts with an acyl-CoA via lysophosphatidate acyltransferase, resulting in the release of a phosphatidic acid (PA or 1,2-diacyl-sn-glycerol 3-phosphate). Phosphatidic acid is transported to the mitochondrial outer membrane. Once in, it gets transported into the mitochondrial inner membrane. The phosphatidic acid reacts with cytidine triphosphate through a phosphatidate cytidyltransferase resulting in the release of a CDP-diacylglycerol (CDP-DG). The resulting compound reacts with a glycerol 3-phosphate through a CDP-diacylglycerol-glycerol-3-phosphate 3-phosphatidyltransferase resulting in the release of cytidine monophosphate and phosphatidylglycerophosphate (PGP). PGP reacts with phosphatidylglycerophosphatase GEP4 resulting in the release of phosphatidylglycerol (PG). PG reacts with a CDP-DG through a cardiolipin synthase resulting in the release of CL and cytidine monophosphate. Cardiolipin remodelling begins with the removal of an acyl chain to form 1-monolysocardiolipin (1-MLCL) via the lipase Cld1p. This is followed by the enzyme Taz1p transferring an acyl chain from a phospholipid (e.g. phosphatidylcholine) to reform cardiolipin.

## Proteins
Glycerol-3-phosphate O-acyltransferase 2 (GPT2, P36148); Glycerol-3-phosphate O-acyltransferase 1 (SCT1, P32784); acyl-CoA:lyso-phospholipid acyltransferase (ALE1, Q08548); Probable 1-acyl-sn-glycerol-3-phosphate acyltransferase (SLC1, P33333); Lipase 4 (TGL4, P36165); Lysophosphatidic acid:oleoyl-CoA acyltransferase 1 (LOA1, Q06508); Lipase 5 (TGL5, Q12043); CDP-diacylglycerol--glycerol-3-phosphate 3-phosphatidyltransferase (PGS1, P25578); Phosphatidate cytidylyltransferase, mitochondrial (TAM41, P53230); Phosphatidylglycerophosphatase GEP4, mitochondrial (GEP4, P38812); Protein UPS1, mitochondrial (UPS1, Q05776); Mitochondrial distribution and morphology protein 34 (MDM34, P53083); Phosphatidate cytidylyltransferase (CDS1, P38221); Mitochondrial distribution and morphology protein 35 (MDM35, O60200); Maintenance of mitochondrial morphology protein 1 (MMM1, P41800); Mitochondrial distribution and morphology protein 10 (MDM10, P18409); Mitochondrial distribution and morphology protein 12 (MDM12, Q92328); Cardiolipin synthase (CMP-forming) (CRD1, Q07560); lipase Cldp1 (CENPK1137D_3078, N1P9W4); transacylase Taz1p (CENPK1137D_1833, N1NWI7)

## Metabolites
(2E)-Hexadecenoyl-CoA; 1-MLCL(0:0/16:0/16:0/16:0); 1-palmitoylglycerol 3-phosphate; 2-MLCL(16:0/16:0/16:0/0:0); CDP-DG(14:1(11Z)/15:1(11Z)); CDP-DG(15:1(9Z)/24:1(11Z)); CL(14:1(11Z)/15:1(11Z)/15:1(9Z)/24:1(11Z)); Coenzyme A; Cytidine monophosphate; Cytidine triphosphate; Glycerol 3-phosphate; Glycerone phosphate; Hydrogen Ion; NADP; NADPH; PA(14:1(11Z)/15:1(11Z)); PG(16:0/16:0); PGP(16:0/16:0); Palmityl-CoA; Phosphate; Pyrophosphate; Water

## Reactions
1. Hydrogen Ion + Glycerone phosphate + NADPH => NADP + Glycerol 3-phosphate
2. (2E)-Hexadecenoyl-CoA + Glycerol 3-phosphate => Coenzyme A + 1-palmitoylglycerol 3-phosphate; catalysed by Glycerol-3-phosphate O-acyltransferase (GPT2, SCT1)
3. Palmityl-CoA + 1-palmitoylglycerol 3-phosphate => Coenzyme A + PA(14:1(11Z)/15:1(11Z)); catalysed by oleoyl-CoA: lysophosphatidate acyltransferase (LOA1, ALE1, TGL4, SLC1, TGL5)
4. Transport: PA(14:1(11Z)/15:1(11Z)) [Mitochondrial Outer Membrane] => PA(14:1(11Z)/15:1(11Z)) [Inner Membrane]; transporter: Ups1/Mdm35p heterodimer (UPS1, MDM35)
5. Transport: PA(14:1(11Z)/15:1(11Z)) [Endoplasmic Reticulum] => PA(14:1(11Z)/15:1(11Z)) [Mitochondrial Outer Membrane]; transporter: ERMES COMPLEX (MMM1, MDM12, MDM10, MDM34)
6. PA(14:1(11Z)/15:1(11Z)) + Cytidine triphosphate + Hydrogen Ion => CDP-DG(14:1(11Z)/15:1(11Z)) + Pyrophosphate; catalysed by Phosphatidate cytidylyltransferase (CDS1, TAM41); EC 2.7.7.41
7. CDP-DG(14:1(11Z)/15:1(11Z)) + Glycerol 3-phosphate => Cytidine monophosphate + PGP(16:0/16:0) + Hydrogen Ion; catalysed by CDP-diacylglycerol--glycerol-3-phosphate 3-phosphatidyltransferase (PGS1); EC 2.7.8.5
8. Water + PGP(16:0/16:0) => PG(16:0/16:0) + Phosphate; catalysed by Phosphatidylglycerophosphatase GEP4, mitochondrial (GEP4); EC 3.1.3.27
9. PG(16:0/16:0) + CDP-DG(15:1(9Z)/24:1(11Z)) => Cytidine monophosphate + Hydrogen Ion + CL(14:1(11Z)/15:1(11Z)/15:1(9Z)/24:1(11Z)); catalysed by Cardiolipin synthase (CMP-forming) (CRD1); EC 2.7.8.41
10. CL(14:1(11Z)/15:1(11Z)/15:1(9Z)/24:1(11Z)) => CL(14:1(11Z)/15:1(11Z)/15:1(9Z)/24:1(11Z)) (the change is not specified)
11. CL(14:1(11Z)/15:1(11Z)/15:1(9Z)/24:1(11Z)) => 1-MLCL(0:0/16:0/16:0/16:0); catalysed by lipase Cldp1 (CENPK1137D_3078)
12. 1-MLCL(0:0/16:0/16:0/16:0) => 2-MLCL(16:0/16:0/16:0/0:0)
13. 2-MLCL(16:0/16:0/16:0/0:0) => 2-MLCL(16:0/16:0/16:0/0:0) (the change is not specified)
14. 2-MLCL(16:0/16:0/16:0/0:0) => CL(14:1(11Z)/15:1(11Z)/15:1(9Z)/24:1(11Z)); catalysed by transacylase Taz1p (CENPK1137D_1833)

## References
PMID 8196651, PMID 7961476, PMID 15210723, PMID 7476212, PMID 8789261, PMID 9169874, PMID 11544256, PMID 8196765, PMID 24374639, PMID 7608137, PMID 1332308, PMID 8972579, PMID 8203164